For modelling purposes in Saccharomyces cerevisiae
Subsystem of Lahtvee2016 - Automatically generated model for S. cerevisiae - etoh60_2 (BioModels MODEL1511100007), a genome-scale metabolic model of Saccharomyces cerevisiae. It holds 10 reactions.

- 2-trans,6-trans-farnesyl diphosphate -> diphosphate + beta-farnesene in the cytosol. Farnesene synthase, no gene assigned.
- 2 NADH + (S)-3-hydroxy-3-methylglutaryl-CoA -> 2 NAD(+) + CoA + (R)-mevalonate in the cytosol. 3-hydroxy-3-methylglutaryl-coenzyme A reductase 1 (EC 1.1.1.34), no gene assigned.
- NAD(+) + CoA + acetaldehyde -> NADH + acetyl-CoA in the cytosol. Acetaldehyde dehydrogenase (acetylating), no gene assigned.
- CoA + acetyl phosphate <-> acetyl-CoA + phosphate in the cytosol. phosphotransacetylase, no gene assigned.
- 9 ATP + 6 NADH + 9 acetyl-CoA + 3 H2O -> 9 ADP + 6 NAD(+) + 9 CoA + 3 CO2 + 3 phosphate + 3 diphosphate + beta-farnesene in the cytosol. Farnesene synthesis (NADH), no gene assigned.
- 9 ATP + 6 NADPH + 9 acetyl-CoA + 3 H2O -> 9 ADP + 6 NADP(+) + 9 CoA + 3 CO2 + 3 phosphate + 3 diphosphate + beta-farnesene in the cytosol. Farnesene synthesis (NADPH), no gene assigned.
- D-xylulose 5-phosphate + phosphate -> D-glyceraldehyde 3-phosphate + H2O + acetyl phosphate in the cytosol. phosphoketolase, no gene assigned.
- beta-D-fructofuranose 6-phosphate + diphosphate -> beta-D-fructofuranose 1,6-bisphosphate + phosphate in the cytosol. diphosphate-fructose-6-phosphate 1-phosphotransferase, no gene assigned.
- beta-D-fructofuranose 6-phosphate + phosphate -> D-erythrose 4-phosphate + H2O + acetyl phosphate in the cytosol. Second phosphoketolase, no gene assigned.
Boundary reactions, cytosol, leaves the system: beta-farnesene.